Pentose phosphate pathway in GEM for L.reuteri by templateiML1515
Subsystem of Lreu_from_iML1515 (Lactobacillus_reuteri_MM41A_GEM), a genome-scale metabolic model of GEM for L.reuteri by templateiML1515. It holds 5 reactions and 6 genes.
The model file names no subsystems; reactions are grouped by the subsystem or pathway that their identifiers have in BiGG, VMH, KEGG or MetaCyc, so a group may be only a fragment of its pathway.

- D-Glucose 6-phosphate + Nicotinamide adenine dinucleotide phosphate <=> 6-phospho-D-glucono-1,5-lactone + H+ + Nicotinamide adenine dinucleotide phosphate - reduced in the cytosol. Glucose 6-phosphate dehydrogenase (EC 1.1.1.363, 1.1.1.49), encoded by MBLCLPDI_01921.
- 6-phospho-D-glucono-1,5-lactone + H2O => 6-Phospho-D-gluconate + H+ in the cytosol. 6-phosphogluconolactonase (EC 3.1.1.31), encoded by MBLCLPDI_00660.
- 6-Phospho-D-gluconate + Nicotinamide adenine dinucleotide phosphate => CO2 + Nicotinamide adenine dinucleotide phosphate - reduced + D-Ribulose 5-phosphate in the cytosol. Phosphogluconate dehydrogenase (EC 1.1.1.351, 1.1.1.44), encoded by MBLCLPDI_01922.
- D-Ribulose 5-phosphate <=> D-Xylulose 5-phosphate in the cytosol. Ribulose 5-phosphate 3-epimerase (EC 5.1.3.1), encoded by MBLCLPDI_01299.
- Alpha-D-Ribose 5-phosphate <=> D-Ribulose 5-phosphate in the cytosol. Ribose-5-phosphate isomerase (EC 5.3.1.6), encoded by MBLCLPDI_00325 or b4090_missing.

Genes: MBLCLPDI_00660, MBLCLPDI_01299, MBLCLPDI_01922, MBLCLPDI_01921, MBLCLPDI_00325, b4090_missing